Glycerophospholipid metabolism in Clostridiales bacterium CIM:MAG 442 (metagenomic species pangenome msp_0732)
Subsystem of Gut microbiome atlas model msp_0732, a genome-scale metabolic model of Clostridiales bacterium CIM:MAG 442 (metagenomic species pangenome msp_0732). It holds 15 reactions.
The model file names no subsystems; reactions are grouped by the subsystem or pathway that their identifiers have in BiGG, VMH, KEGG or MetaCyc, so a group may be only a fragment of its pathway.

reaction | equation | compartment | EC | gene rule | PMID
rxn00758: sn-Glycero-3-phosphocholine glycerophosphohydrolase | H2O + Glycerophosphocholine => Glycerol-3-phosphate + Choline | cytosol | 3.1.4.2, 3.1.4.46 | - | -
rxn00616: sn-Glycerol-3-phosphate:(acceptor) 2-oxidoreductase | FAD + Glycerol-3-phosphate <=> Glycerone-phosphate + FADH2 | cytosol | 1.1.99.5 | - | -
rxn00611: sn-Glycerol-3-phosphate:NAD+ 2-oxidoreductase | NADH + H+ + Glycerone-phosphate => NAD + Glycerol-3-phosphate | cytosol | 1.1.1.8, 1.1.1.94, 1.1.1.261 | - | -
rxn06045: CDPdiacylglycerol:sn-glycerol-3-phosphate 3-phosphatidyltransferase | Glycerol-3-phosphate + CDP-diacylglycerol => CMP + Phosphatidylglycerophosphate | cytosol | 2.7.8.5 | - | -
rxn01073: sn-Glycero-3-phosphoethanolamine glycerophosphohydrolase | H2O + Glycerophosphoethanolamine => Glycerol-3-phosphate + Aminoethanol | cytosol | 3.1.4.2, 3.1.4.46 | - | -
rxn01380: CTP:choline-phosphate cytidylyltransferase | CTP + Phosphocholine <=> PPi + CDPcholine | cytosol | 2.7.7.15 | - | -
rxn05963: Phosphatidylcholine phosphatidohydrolase | H2O + Lecithin => Choline + 1,2-diacyl-sn-glycerol 3-phosphate | cytosol | 3.1.4.4 | - | -
rxn06043: CTP:phosphatidate cytidyltransferase | CTP + 1,2-diacyl-sn-glycerol 3-phosphate <=> PPi + CDP-diacylglycerol | cytosol | 2.7.7.41 | - | -
rxn06081 | CDP-diacylglycerol + Phosphatidylglycerol => CMP + Cardiolipin | cytosol | 2.7.8.- | - | -
rxn07267: cardiolipin synthase | 2 Phosphatidylglycerol <=> Glycerol + Cardiolipin | cytosol | 2.7.8.- | - | -
rxn06086: Phosphatidylethanolamine phosphatidohydrolase | H2O + H+ + Phosphatidylethanolamine => Aminoethanol + 1,2-diacyl-sn-glycerol 3-phosphate | cytosol | 3.1.4.4 | - | -
rxn06233 | NADPH + H+ + Acylglycerone phosphate => NADP + 1-Acyl-sn-glycerol 3-phosphate | cytosol | 1.1.1.101 | - | -
rxn01478: S-Adenosyl-L-methionine:ethanolamine-phosphate N-methyltransferase | S-Adenosyl-L-methionine + Phosphoethanolamine => S-Adenosyl-homocysteine + H+ + N-Methylethanolamine phosphate | cytosol | 2.1.1.103 | - | -
rxn04682: S-Adenosyl-L-methionine:phosphodimethylethanolamine | S-Adenosyl-homocysteine + H+ + Phosphocholine => S-Adenosyl-L-methionine + Phosphodimethylethanolamine | cytosol | 2.1.1.103 | - | -
rxn04681: S-Adenosyl-L-methionine:methylethanolamine phosphate | S-Adenosyl-L-methionine + N-Methylethanolamine phosphate => S-Adenosyl-homocysteine + H+ + Phosphodimethylethanolamine | cytosol | 2.1.1.103 | - | -